palmitate biosynthesis II (type II fatty acid synthase) in Phaeodactylum tricornutum
Subsystem of 16bestgem Phaeodactylum tricornutum, a genome-scale metabolic model of Phaeodactylum tricornutum. It holds 31 reactions and 34 genes.

1. acetoacetyl-[acyl-carrier protein] reductase
   an acetoacetyl-[acp] + NADPH + H+ → a (3R)-3-hydroxybutanoyl-[acp] + NADP+  (cytosol)
   Genes: (PHATRDRAFT_12303) or (PHATRDRAFT_11021) or (PHATRDRAFT_16379 and PHATRDRAFT_54688 and PHATRDRAFT_52058) or (PHATRDRAFT_13073) or (PHATRDRAFT_44908) or (PHATRDRAFT_43519) or (PHATRDRAFT_25521 and PHATRDRAFT_35939)

2. (3R)-3-hydroxybutanoyl-[acyl-carrier-protein] hydratase
   a (3R)-3-hydroxybutanoyl-[acp] → H2O + a (2E)-but-2-enoyl-[acp]  (cytosol)
   Genes: PHATRDRAFT_55157 and PHATRDRAFT_bd1143

3. crotonyl-[acp] reductase
   a (2E)-but-2-enoyl-[acp] + NADH + H+ → a butanoyl-[acp] + NAD+  (cytosol)
   Genes: (PHATRDRAFT_10068) or (PHATRDRAFT_54442) or (PHATR_10497 and PHATRDRAFT_39237) or (PHATRDRAFT_28009) or (PHATRDRAFT_43560)

4. 3-oxo-hexanoyl-[acyl-carrier protein] synthase
   a butanoyl-[acp] + a malonyl-[acp] + H+ → a soluble [acyl-carrier protein] + a 3-oxohexanoyl-[acp] + CO2  (cytosol)
   Genes: (PHATRDRAFT_18940) or (PHATRDRAFT_37367) or (PHATRDRAFT_14827) or (PHATRDRAFT_38977) or (PHATRDRAFT_18940 and PHATRDRAFT_37367) or (PHATRDRAFT_41238) or (PHATRDRAFT_52648)

5. 3-hydroxyhexanoyl-[acyl-carrier protein] reductase
   a 3-oxohexanoyl-[acp] + NADPH + H+ → a (3R)-3-hydroxyhexanoyl-[acp] + NADP+  (cytosol)
   Genes: (PHATRDRAFT_12303) or (PHATRDRAFT_16379 and PHATRDRAFT_54688 and PHATRDRAFT_52058) or (PHATRDRAFT_11021) or (PHATRDRAFT_13073) or (PHATRDRAFT_25521 and PHATRDRAFT_35939) or (PHATRDRAFT_43519) or (PHATRDRAFT_44908)

6. 3R-hydroxyacyl-[acyl carrier protein] dehydrase
   a (3R)-3-hydroxyhexanoyl-[acp] → a (2E)-hex-2-enoyl-[acp] + H2O  (cytosol)
   Genes: PHATRDRAFT_55157 and PHATRDRAFT_bd1143

7. trans hex-2-enoyl-[acp]-reductase
   a (2E)-hex-2-enoyl-[acp] + NADH + H+ → a hexanoyl-[acp] + NAD+  (cytosol)
   Genes: (PHATRDRAFT_28009) or (PHATRDRAFT_10068) or (PHATRDRAFT_43560) or (PHATRDRAFT_54442) or (PHATR_10497 and PHATRDRAFT_39237)

8. 3-oxo-octanoyl-[acyl-carrier protein] synthase
   a hexanoyl-[acp] + a malonyl-[acp] + H+ → a 3-oxooctanoyl-[acp] + CO2 + a soluble [acyl-carrier protein]  (cytosol)
   Genes: (PHATRDRAFT_37367) or (PHATRDRAFT_18940) or (PHATRDRAFT_18940 and PHATRDRAFT_37367) or (PHATRDRAFT_41238) or (PHATRDRAFT_52648) or (PHATRDRAFT_14827) or (PHATRDRAFT_38977)

9. 3-oxo-octanoyl-[acyl-carrier protein] reductase
   a 3-oxooctanoyl-[acp] + NADPH + H+ → a (3R)-3-hydroxyoctanoyl-[acp] + NADP+  (cytosol)
   Genes: (PHATRDRAFT_11021) or (PHATRDRAFT_12303) or (PHATRDRAFT_13073) or (PHATRDRAFT_44908) or (PHATRDRAFT_16379 and PHATRDRAFT_54688 and PHATRDRAFT_52058) or (PHATRDRAFT_43519) or (PHATRDRAFT_25521 and PHATRDRAFT_35939)

10. 3R-hydroxyacyl-[acyl carrier protein] dehydrase
   a (3R)-3-hydroxyoctanoyl-[acp] → a (2E)-oct-2-enoyl-[acp] + H2O  (cytosol)
   Genes: PHATRDRAFT_55157 and PHATRDRAFT_bd1143

11. trans oct-2-enoyl-[acp] reductase
   a (2E)-oct-2-enoyl-[acp] + NADH + H+ → an octanoyl-[acp] + NAD+  (cytosol)
   Genes: (PHATRDRAFT_28009) or (PHATRDRAFT_10068) or (PHATRDRAFT_43560) or (PHATRDRAFT_54442) or (PHATR_10497 and PHATRDRAFT_39237)

12. 3-oxo-decanoyl-[acyl-carrier protein] synthase
   an octanoyl-[acp] + a malonyl-[acp] + H+ → a 3-oxodecanoyl-[acp] + CO2 + a soluble [acyl-carrier protein]  (cytosol)
   Genes: (PHATRDRAFT_37367) or (PHATRDRAFT_18940) or (PHATRDRAFT_52648) or (PHATRDRAFT_14827)

13. 3-oxo-decanoyl-[acyl-carrier protein] reductase
   a 3-oxodecanoyl-[acp] + NADPH + H+ → a (3R)-3-hydroxydecanoyl-[acp] + NADP+  (cytosol)
   Genes: (PHATRDRAFT_12303) or (PHATRDRAFT_11021) or (PHATRDRAFT_16379 and PHATRDRAFT_54688 and PHATRDRAFT_52058) or (PHATRDRAFT_43519) or (PHATRDRAFT_13073) or (PHATRDRAFT_25521 and PHATRDRAFT_35939) or (PHATRDRAFT_44908)

14. 3R-hydroxyacyl-[acyl carrier protein] dehydrase
   a (3R)-3-hydroxydecanoyl-[acp] → a (2E)-dec-2-enoyl-[acp] + H2O  (cytosol)
   Genes: PHATRDRAFT_55157 and PHATRDRAFT_bd1143

15. trans-Δ2-decenoyl-[acp]-reductase
   NADH + a (2E)-dec-2-enoyl-[acp] + H+ → NAD+ + a decanoyl-[acp]  (cytosol)
   Genes: (PHATRDRAFT_10068) or (PHATRDRAFT_54442) or (PHATR_10497 and PHATRDRAFT_39237) or (PHATRDRAFT_28009) or (PHATRDRAFT_43560)

16. 3-oxo-dodecanoyl-[acyl-carrier protein] synthase
   a decanoyl-[acp] + a malonyl-[acp] + H+ → a 3-oxododecanoyl-[acp] + CO2 + a soluble [acyl-carrier protein]  (cytosol)
   Genes: (PHATRDRAFT_37367) or (PHATRDRAFT_18940) or (PHATRDRAFT_52648) or (PHATRDRAFT_14827)

17. 3-oxo-dodecanoyl-[acyl-carrier protein] reductase
   a 3-oxododecanoyl-[acp] + NADPH + H+ → a (3R)-3-hydroxydodecanoyl-[acp] + NADP+  (cytosol)
   Genes: (PHATRDRAFT_11021) or (PHATRDRAFT_13073) or (PHATRDRAFT_12303) or (PHATRDRAFT_44908) or (PHATRDRAFT_16379 and PHATRDRAFT_54688 and PHATRDRAFT_52058) or (PHATRDRAFT_43519) or (PHATRDRAFT_25521 and PHATRDRAFT_35939)

18. 3R-hydroxyacyl-[acyl carrier protein] dehydrase
   a (3R)-3-hydroxydodecanoyl-[acp] → a (2E)-dodec-2-enoyl-[acp] + H2O  (cytosol)
   Genes: PHATRDRAFT_55157 and PHATRDRAFT_bd1143

19. trans dodec-2-enoyl-[acp] reductase
   a (2E)-dodec-2-enoyl-[acp] + NADH + H+ → a dodecanoyl-[acp] + NAD+  (cytosol)
   Genes: (PHATRDRAFT_28009) or (PHATRDRAFT_10068) or (PHATRDRAFT_43560) or (PHATRDRAFT_54442) or (PHATR_10497 and PHATRDRAFT_39237)

20. Dodecanoyl-[acyl-carrier-protein] hydrolase
   a dodecanoyl-[acp] + H2O → a soluble [acyl-carrier protein] + laurate + H+  (cytosol)
   Genes: PHATRDRAFT_6834

21. fatty-acid--CoA ligase (dodecanoate), peroxisomal
   laurate + CoA + ATP → lauroyl-CoA + diphosphate + AMP  (cytosol)
   Genes: (PHATRDRAFT_46248) or (PHATRDRAFT_17720) or (PHATRDRAFT_45510) or (PHATRDRAFT_45164) or (PHATRDRAFT_12420) or (PHATR_54151) or (PHATRDRAFT_9896) or (PHATRDRAFT_20143) or (PHATRDRAFT_46146)

22. dodecanoyl-[acyl-carrier-protein]:malonyl-[acyl-carrier-protein]
   a dodecanoyl-[acp] + a malonyl-[acp] + H+ → a 3-oxotetradecanoyl-[acp] + CO2 + a soluble [acyl-carrier protein]  (cytosol)
   Genes: (PHATRDRAFT_37367) or (PHATRDRAFT_18940) or (PHATRDRAFT_52648) or (PHATRDRAFT_14827)

23. 3-oxo-meristoyl-[acyl-carrier protein] reductase
   a 3-oxotetradecanoyl-[acp] + NADPH + H+ → a (3R)-3-hydroxytetradecanoyl-[acp] + NADP+  (cytosol)
   Genes: (PHATRDRAFT_12303) or (PHATRDRAFT_11021) or (PHATRDRAFT_16379 and PHATRDRAFT_54688 and PHATRDRAFT_52058) or (PHATRDRAFT_43519) or (PHATRDRAFT_13073) or (PHATRDRAFT_25521 and PHATRDRAFT_35939) or (PHATRDRAFT_44908)

24. 3R-hydroxyacyl-[acyl carrier protein] dehydrase
   a (3R)-3-hydroxytetradecanoyl-[acp] → a (2E)-tetradec-2-enoyl-[acp] + H2O  (cytosol)
   Genes: PHATRDRAFT_55157 and PHATRDRAFT_bd1143

25. trans tetradec-2-enoyl-[acp] reductase
   a (2E)-tetradec-2-enoyl-[acp] + NADH + H+ → a myristoyl-[acp] + NAD+  (cytosol)
   Genes: (PHATRDRAFT_28009) or (PHATRDRAFT_10068) or (PHATRDRAFT_43560) or (PHATRDRAFT_54442) or (PHATR_10497 and PHATRDRAFT_39237)

26. 3-oxo-palmitoyl-[acyl-carrier protein] synthase
   a myristoyl-[acp] + a malonyl-[acp] + H+ → CO2 + a soluble [acyl-carrier protein] + a 3-oxohexadecanoyl-[acp]  (cytosol)
   Genes: (PHATRDRAFT_37367) or (PHATRDRAFT_18940) or (PHATRDRAFT_52648) or (PHATRDRAFT_14827)

27. 3-oxo-palmitoyl-[acyl-carrier protein] reductase
   a 3-oxohexadecanoyl-[acp] + NADPH + H+ → a (3R)-3-hydroxyhexadecanoyl-[acp] + NADP+  (cytosol)
   Genes: (PHATRDRAFT_12303) or (PHATRDRAFT_11021) or (PHATRDRAFT_16379 and PHATRDRAFT_54688 and PHATRDRAFT_52058) or (PHATRDRAFT_43519) or (PHATRDRAFT_13073) or (PHATRDRAFT_44908)

28. (3R)-3-hydroxypalmitoyl-[acyl-carrier protein] hydro-lyase (hexadec-2-enoyl-[acyl-carrier protein]-forming)
   a (3R)-3-hydroxyhexadecanoyl-[acp] → H2O + a (2E)-hexadec-2-enoyl-[acp]  (cytosol)
   Genes: PHATRDRAFT_55157 and PHATRDRAFT_bd1143

29. trans hexadecenoyl-[acp] reductase
   a (2E)-hexadec-2-enoyl-[acp] + NADH + H+ → a palmitoyl-[acp] + NAD+  (cytosol)
   Genes: (PHATRDRAFT_28009) or (PHATRDRAFT_10068) or (PHATRDRAFT_43560) or (PHATRDRAFT_54442) or (PHATR_10497 and PHATRDRAFT_39237)

30. fatty-acyl-ACP hydrolase
   a palmitoyl-[acp] + H2O → palmitate + a soluble [acyl-carrier protein] + H+  (cytosol)
   Genes: PHATRDRAFT_6834

31. Palmitate:CoA ligase (AMP-forming)
   palmitate + CoA + ATP → palmitoyl-CoA + diphosphate + AMP  (cytosol)
   Genes: (PHATRDRAFT_46146) or (PHATR_54151) or (PHATRDRAFT_45510) or (PHATRDRAFT_12420) or (PHATRDRAFT_46248) or (PHATRDRAFT_45164) or (PHATRDRAFT_17720) or (PHATRDRAFT_20143) or (PHATRDRAFT_9896)